Model Exported from COBRA Toolbox (emilpaulitz/PCM): Shikimate Pathway
Organism: an organism or community that the file does not name
16 reactions and 8 genes.

- 5-Enolpyruvyl-shikimate-3-phosphate + 12.5632 prot_G00031 → Orthophosphate + Chorismate in the chloroplast. 5-O-(1-Carboxyvinyl)-3-phosphoshikimate phosphate-lyase (chorismate-forming) (EC 4.2.3.5), encoded by ATws_4_1G45230.
- H2O, water + Phosphoenolpyruvate + Erythrose 4-phosphate + 0.1111 prot_G00235 → Orthophosphate + 3-Deoxy-D-arabino-heptulosonate-7-phosphate in the chloroplast. Phosphoenolpyruvate:D-erythrose-4-phosphate C-(1-carboxyvinyl)transferase (phosphate hydrolysing, 2-carboxy-2-oxoethyl-forming) (EC 2.5.1.54), encoded by ATws_4_1G30930.
- Orthophosphate + 3-Deoxy-D-arabino-heptulosonate-7-phosphate + 0.1111 prot_G00235 → H2O, water + Phosphoenolpyruvate + Erythrose 4-phosphate in the chloroplast. Phosphoenolpyruvate:D-erythrose-4-phosphate C-(1-carboxyvinyl)transferase (phosphate hydrolysing, 2-carboxy-2-oxoethyl-forming) (reversible) (EC 2.5.1.54), encoded by ATws_4_1G30930.
- H2O, water + Phosphoenolpyruvate + Erythrose 4-phosphate + 0.106965 prot_G01029 → Orthophosphate + 3-Deoxy-D-arabino-heptulosonate-7-phosphate in the chloroplast. Phosphoenolpyruvate:D-erythrose-4-phosphate C-(1-carboxyvinyl)transferase (phosphate hydrolysing, 2-carboxy-2-oxoethyl-forming) (EC 2.5.1.54), encoded by ATws_4_4G40760.
- Orthophosphate + 3-Deoxy-D-arabino-heptulosonate-7-phosphate + 0.106965 prot_G01029 → H2O, water + Phosphoenolpyruvate + Erythrose 4-phosphate in the chloroplast. Phosphoenolpyruvate:D-erythrose-4-phosphate C-(1-carboxyvinyl)transferase (phosphate hydrolysing, 2-carboxy-2-oxoethyl-forming) (reversible) (EC 2.5.1.54), encoded by ATws_4_4G40760.
- H2O, water + Phosphoenolpyruvate + Erythrose 4-phosphate + 0.110316 prot_G01066 → Orthophosphate + 3-Deoxy-D-arabino-heptulosonate-7-phosphate in the chloroplast. Phosphoenolpyruvate:D-erythrose-4-phosphate C-(1-carboxyvinyl)transferase (phosphate hydrolysing, 2-carboxy-2-oxoethyl-forming) (EC 2.5.1.54), encoded by ATws_4_4G47200.
- Orthophosphate + 3-Deoxy-D-arabino-heptulosonate-7-phosphate + 0.110316 prot_G01066 → H2O, water + Phosphoenolpyruvate + Erythrose 4-phosphate in the chloroplast. Phosphoenolpyruvate:D-erythrose-4-phosphate C-(1-carboxyvinyl)transferase (phosphate hydrolysing, 2-carboxy-2-oxoethyl-forming) (reversible) (EC 2.5.1.54), encoded by ATws_4_4G47200.
- H2O, water + 3-Dehydroshikimate + 0.0491855 prot_G00841 → 3-Dehydroquinate in the chloroplast. 3-dehydroquinate hydro-lyase (reversible) (EC 4.2.1.10), encoded by ATws_4_3G15610.
- 3-Dehydroquinate + 0.0491855 prot_G00841 → H2O, water + 3-Dehydroshikimate in the chloroplast. 3-dehydroquinate hydro-lyase (EC 4.2.1.10), encoded by ATws_4_3G15610.
- NADPH + H+, proton + 3-Dehydroshikimate + 0.046345 prot_G00841 → NADP+ + Shikimate in the chloroplast. shikimate:NADP+ 3-oxidoreductase (EC 1.1.1.25, 1.1.1.282), encoded by ATws_4_3G15610.
- Adenosine 5-triphosphate + Shikimate + 0.447296 prot_standard → Adenosine 5-diphosphate + H+, proton + Shikimate 3-phosphate in the chloroplast. SA kinase (EC 2.7.1.71), no gene assigned.
- Phosphoenolpyruvate + Shikimate 3-phosphate + 0.128914 prot_G00366 → Orthophosphate + 5-Enolpyruvyl-shikimate-3-phosphate in the chloroplast. phosphoenolpyruvate:3-phosphoshikimate 5-O-(1-carboxyvinyl)-transferase (EC 2.5.1.19), encoded by ATws_4_1G45240.
- Orthophosphate + 5-Enolpyruvyl-shikimate-3-phosphate + 0.128914 prot_G00366 → Phosphoenolpyruvate + Shikimate 3-phosphate in the chloroplast. phosphoenolpyruvate:3-phosphoshikimate 5-O-(1-carboxyvinyl)-transferase (reversible) (EC 2.5.1.19), encoded by ATws_4_1G45240.
- Phosphoenolpyruvate + Shikimate 3-phosphate + 0.128731 prot_G00458 → Orthophosphate + 5-Enolpyruvyl-shikimate-3-phosphate in the chloroplast. phosphoenolpyruvate:3-phosphoshikimate 5-O-(1-carboxyvinyl)-transferase (EC 2.5.1.19), encoded by ATws_4_2G43840.
- Orthophosphate + 5-Enolpyruvyl-shikimate-3-phosphate + 0.128731 prot_G00458 → Phosphoenolpyruvate + Shikimate 3-phosphate in the chloroplast. phosphoenolpyruvate:3-phosphoshikimate 5-O-(1-carboxyvinyl)-transferase (reversible) (EC 2.5.1.19), encoded by ATws_4_2G43840.
- 3-Deoxy-D-arabino-heptulosonate-7-phosphate + 0.000445233 prot_G01241 → Orthophosphate + 3-Dehydroquinate in the chloroplast. 2-Dehydro-3-deoxy-D-arabino-heptonate 7-phosphate phosphate-lyase (cyclyzing) (EC 4.2.3.4), encoded by ATws_4_5G64550.